# De Novo Triacylglycerol Biosynthesis TG(16:0/22:6(4Z,7Z,10Z,13Z,16Z,19Z)/20:5(5Z,8Z,11Z,14Z,17Z)) (SMP0018241, PW019116)

Organism: Homo sapiens
Category: Metabolic

## Reactions
1. NADH + Dihydroxyacetone phosphate + Hydrogen Ion => NAD + Glycerol 3-phosphate; enzyme: Glycerol-3-phosphate dehydrogenase [NAD(+)], cytoplasmic (GPD1)
2. Palmityl-CoA + Glycerol 3-phosphate => Coenzyme A + LPA(16:0/0:0); enzyme: Glycerol-3-phosphate acyltransferase 1, mitochondrial (GPAM)
3. Docosahexaenoyl-CoA + LPA(16:0/0:0) => Coenzyme A + PA(16:0/22:6(4Z,7Z,10Z,13Z,16Z,19Z)); enzyme: 1-acyl-sn-glycerol-3-phosphate acyltransferase alpha (AGPAT1)
4. Water + PA(16:0/22:6(4Z,7Z,10Z,13Z,16Z,19Z)) => DG(16:0/22:6(4Z,7Z,10Z,13Z,16Z,19Z)/0:0) + Phosphate; enzyme: Phosphatidate phosphatase LPIN1 (LPIN1)
5. Eicosapentaenoyl-CoA + DG(16:0/22:6(4Z,7Z,10Z,13Z,16Z,19Z)/0:0) => Coenzyme A + TG(16:0/22:6(4Z,7Z,10Z,13Z,16Z,19Z)/20:5(5Z,8Z,11Z,14Z,17Z)); enzyme: Diacylglycerol O-acyltransferase 1 (DGAT1)

## Linked pathways
Glycolysis via Dihydroxyacetone phosphate

## Proteins
Glycerol-3-phosphate acyltransferase 1, mitochondrial (GPAM, Q9HCL2); Glycerol-3-phosphate dehydrogenase [NAD(+)], cytoplasmic (GPD1, P21695); 1-acyl-sn-glycerol-3-phosphate acyltransferase alpha (AGPAT1, Q99943); Diacylglycerol O-acyltransferase 1 (DGAT1, O75907); Phosphatidate phosphatase LPIN1 (LPIN1, Q14693)

## Metabolites
Coenzyme A; DG(16:0/22:6(4Z,7Z,10Z,13Z,16Z,19Z)/0:0); Dihydroxyacetone phosphate; Docosahexaenoyl-CoA; Eicosapentaenoyl-CoA; Glycerol 3-phosphate; Hydrogen Ion; LPA(16:0/0:0); NAD; NADH; PA(16:0/22:6(4Z,7Z,10Z,13Z,16Z,19Z)); Palmityl-CoA; Phosphate; TG(16:0/22:6(4Z,7Z,10Z,13Z,16Z,19Z)/20:5(5Z,8Z,11Z,14Z,17Z)); Water

## Summary
A triglyceride (TG, triacylglycerol, TAG, or triacylglyceride) is an ester derived from glycerol and three fatty acids. Triglycerides are the main constituents of body fat in humans and other animals, as well as vegetable fat. They are also present in the blood to enable the bidirectional transference of adipose fat and blood glucose from the liver, and are a major component of human skin oils. (Wikipedia) De novo biosynthesis of triglycerides is also known as the phosphatidic acid pathway, and it is mainly associated with the liver and adipose tissue. All membrane-localized enzymes are coloured dark green in the image. First, dihydroxyacetone phosphate (or glycerone phosphate) from glycolysis is used by the cytosolic enzyme glycerol-3-phosphate dehydrogenase [NAD(+)] to synthesize sn-glycerol 3-phosphate. Second, the mitochondrial outer membrane enzyme glycerol-3-phosphate acyltransferase esterifies an acyl-group to the sn-1 position of sn-glycerol 3-phosphate to form 1-acyl-sn-glycerol 3-phosphate (lysophosphatidic acid or LPA). The next three steps are localized to the endoplasmic reticulum membrane. The enzyme 1-acyl-sn-glycerol-3-phosphate acyltransferase converts LPA into phosphatidic acid (1,2-diacyl-sn-glycerol 3-phosphate) by esterifying an acyl-group to the sn-2 position of the glycerol backbone. Next, magnesium-dependent phosphatidate phosphatase catalyzes the conversion of phosphatidic acid into diacylglycerol. Last, the enzyme diacylglycerol O-acyltransferase synthesizes triacylglycerol from diacylglycerol and a fatty acyl-CoA.

## References
PMID 18238778, PMID 21873652, PMID 16214399, PMID 8944226, PMID 24549054, PMID 7772607, PMID 14702039, PMID 17974005